AGORA2 Klebsiella pneumoniae VAKPC269: Nucleotide interconversion
Organism: Klebsiella pneumoniae VAKPC269
84 reactions and 71 genes.
Reactions are grouped by the subsystem they have in other AGORA2 strains.

1. 2,3-Cyclic UMP 3-nucleotidohydrolase (23PDE2), EC 3.1.4.16
   2,3-cyclic UMP(1-) + H2O → 3-UMP(2-) + H+  (cytoplasm)
   Genes: HK43_RS25345 or WP_002886704.1
   MetaNetX MNXR34

2. 2,3-Cyclic CMP 3-nucleotidohydrolase (23PDE4), EC 3.1.4.16
   2,3-Cyclic CMP + H2O → 3-cmp + H+  (cytoplasm)
   Genes: WP_002886704.1 or HK43_RS25345
   MetaNetX MNXR35

3. 2,3-Cyclic AMP 3-nucleotidohydrolase (23PDE7), EC 3.1.4.16
   2,3-Cyclic AMP + H2O → 3-AMP(2-) + H+  (cytoplasm)
   Genes: HK43_RS25345 or WP_002886704.1
   MetaNetX MNXR36

4. 2,3-Cyclic GMP 3-nucleotidohydrolase (23PDE9), EC 3.1.4.16
   2,3-Cyclic GMP + H2O → 3-GMP + H+  (cytoplasm)
   Genes: WP_002886704.1 or HK43_RS25345
   MetaNetX MNXR37

5. Adenylate Kinase (ADK1), EC 2.7.4.3
   AMP + ATP ⇌ 2 ADP  (cytoplasm)
   Genes: 1284826.3.4127_17.peg
   Rhea 12976; KEGG R00127; MetaNetX MNXR95450

6. adenylate kinase (Inorganic triphosphate) (ADK2), EC 2.7.4.3
   AMP + triphosphate(5-) ⇌ ADP + Diphosphate  (cytoplasm)
   Genes: HK43_RS05325 or WP_002892184.1 or WP_004151218.1
   MetaNetX MNXR480

7. Adentylate Kinase (GTP) (ADK3), EC 2.7.4.10, 2.7.4.4
   AMP + GTP ⇌ ADP + GDP  (cytoplasm)
   Genes: 1284826.3.4127_17.peg
   MetaNetX MNXR95452

8. Adenylate Cyclase (ADNCYC), EC 4.6.1.1
   ATP → 3,5-cyclic AMP(1-) + Diphosphate  (cytoplasm)
   Genes: HK43_RS01455 or HK43_RS19360 or WP_002883383.1 or WP_002883383.1 or HK43_RS19360 or HK43_RS01455
   Rhea 15392; KEGG R00089; MetaNetX MNXR95444

9. 3, 5-Cyclic-Nucleotide Phosphodiesterase (PDE1), EC 3.1.4.17, 3.1.4.53
   3,5-cyclic AMP(1-) + H2O → AMP + H+  (cytoplasm)
   Genes: HK43_RS09770 or HK43_RS01525
   Rhea 25280; KEGG R00191; MetaNetX MNXR95886

10. ADPribose Diphosphatase (ADPRDP), EC 3.6.1.13
   ADPribose + H2O → AMP + 2 H+ + alpha-D-Ribose 5-phosphate  (cytoplasm)
   Genes: HK43_RS01515 or WP_002922970.1
   MetaNetX MNXR95480

11. AMP nucleosidase (AMPN), EC 3.2.2.4
   AMP + H2O → Adenine + alpha-D-Ribose 5-phosphate  (cytoplasm)
   Genes: HK43_RS09000 or WP_004148975.1
   MetaNetX MNXR68363

12. adenine deaminase (ADD), EC 3.5.4.2
   Adenine + H2O + H+ → Hypoxanthine + Ammonium  (cytoplasm)
   Genes: WP_002912741.1 or HK43_RS18385
   Rhea 23691; KEGG R01244; MetaNetX MNXR95443

13. Purine-Nucleoside Phosphorylase (Adenosine) (PUNP1), EC 2.4.2.1
   Adenosine + phosphate ⇌ Adenine + alpha-D-Ribose 1-phosphate  (cytoplasm)
   Genes: HK43_RS16705 or WP_002887789.1
   Rhea 27645; KEGG R01561; MetaNetX MNXR103343

14. Purine-Nucleoside Phosphorylase (Xanthosine) (PUNP7), EC 2.4.2.-, 2.4.2.1
   phosphate + xanthosine ⇌ alpha-D-Ribose 1-phosphate + Xanthine  (cytoplasm)
   Genes: HK43_RS16705 or WP_002887789.1
   Rhea 27641; KEGG R02297; MetaNetX MNXR103349

15. Ap4A hydrolase (AP4AH), EC 3.6.1.41
   P(1),P(4)-bis(5-adenosyl) tetraphosphate(4-) + H2O → 2 ADP + 2 H+  (cytoplasm)
   Genes: HK43_RS03840
   MetaNetX MNXR734

16. 3, 5-Bisphosphate Nucleotidase (BPNT), EC 3.1.3.7, 3.1.3.97
   H2O + adenosine 3,5-bismonophosphate(4-) → AMP + phosphate  (cytoplasm)
   Genes: HK43_RS25350
   Rhea 10043; KEGG R00188; MetaNetX MNXR96321

17. 3,5-Cyclic-nucleotide 5-nucleotidohydrolase (CNNH)
   3,5-Cyclic nucleotide + H2O ⇌ Nucleoside 5-phosphate  (cytoplasm)
   Genes: HK43_RS01525 or HK43_RS09770

18. ATPcytidine 5-Phosphotransferase (CYTDK1), EC 2.7.1.213, 2.7.1.48
   ATP + Cytidine → ADP + CMP + H+  (cytoplasm)
   Genes: HK43_RS18565 or WP_002912442.1 or WP_004197968.1 or HK43_RS17845
   Rhea 24677; KEGG R00513; MetaNetX MNXR97041

19. cytidine kinase (GTP) (CYTDK2), EC 2.7.1.213, 2.7.1.48
   Cytidine + GTP → CMP + GDP + H+  (cytoplasm)
   Genes: HK43_RS18565 or WP_002912442.1 or HK43_RS17845 or WP_004197968.1
   Rhea 28165; KEGG R00517; MetaNetX MNXR97042

20. Cytidylate Kinase (CMP) (CYTK1), EC 2.7.4.14, 2.7.4.25
   ATP + CMP ⇌ ADP + CDP  (cytoplasm)
   Genes: WP_002898160.1 or HK43_RS13700
   Rhea 11603; KEGG R00512; MetaNetX MNXR97047

21. adenylate kinase (CTP) (ADK5)
   AMP + CTP ⇌ ADP + CDP  (cytoplasm)
   Genes: 1284826.3.4127_17.peg

22. Nucleoside-Diphosphate Kinase (ATP:CDP) (NDPK3), EC 2.7.4.6
   ATP + CDP ⇌ ADP + CTP  (cytoplasm)
   Genes: HK43_RS14015 or WP_004144312.1
   Rhea 25240; KEGG R00570; MetaNetX MNXR101936

23. dCTP deaminase (DCTPD2), EC 3.5.4.13
   CTP + H2O + H+ → Ammonium + UTP  (cytoplasm)
   Genes: HK43_RS18570
   MetaNetX MNXR82167

24. CTP Synthase (NH3) (CTPS1), EC 6.3.4.2
   ATP + Ammonium + UTP → ADP + CTP + 2 H+ + phosphate  (cytoplasm)
   Genes: HK43_RS24190 or HK43_RS24370 or WP_004144895.1 or HK43_RS11145
   Rhea 16600; KEGG R00571; MetaNetX MNXR96944

25. ribonucleoside-triphosphate reductase (CTP) (RNTR3), EC 1.17.4.2
   CTP + Reduced thioredoxin → dCTP + H2O + Oxidized thioredoxin  (cytoplasm)
   Genes: HK43_RS17085
   KEGG R02022; MetaNetX MNXR104076

26. adenylate kinase (dCTP) (ADK8)
   AMP + dCTP ⇌ ADP + dCDP  (cytoplasm)
   Genes: 1284826.3.4127_17.peg

27. Cytidylate Kinase (dCMP) (CYTK2), EC 2.7.4.13, 2.7.4.14, 2.7.4.25
   ATP + dCMP ⇌ ADP + dCDP  (cytoplasm)
   Genes: HK43_RS13700 or WP_002898160.1
   Rhea 25097; KEGG R01665; MetaNetX MNXR97053

28. Nucleoside-Diphosphate Kinase (ATP:dCDP) (NDPK7), EC 2.7.4.6
   ATP + dCDP ⇌ ADP + dCTP  (cytoplasm)
   Genes: HK43_RS14015 or WP_004144312.1
   Rhea 27681; KEGG R02326; MetaNetX MNXR101939

29. dCTP deaminase (DCTPD), EC 3.5.4.13
   dCTP + H2O + H+ → dUTP + Ammonium  (cytoplasm)
   Genes: HK43_RS18570
   Rhea 22683; KEGG R02325; MetaNetX MNXR97201

30. adenylate kinase (dUTP) (ADK11)
   AMP + dUTP ⇌ ADP + dUDP  (cytoplasm)
   Genes: 1284826.3.4127_17.peg

31. Nucleoside-Diphosphate Kinase (ATP:dUDP) (NDPK6), EC 2.7.4.6
   ATP + dUDP ⇌ ADP + dUTP  (cytoplasm)
   Genes: HK43_RS14015 or WP_004144312.1
   Rhea 28585; KEGG R02331; MetaNetX MNXR101938

32. ATP:dUMP Phosphotransferase (URIDK3), EC 3.2.1.18
   ATP + dUMP ⇌ ADP + dUDP  (cytoplasm)
   Genes: HK43_RS00600 or WP_002922664.1 or HK43_RS01760
   MetaNetX MNXR70065

33. UTPcytidine 5-phosphotransferase (CYTDK4), EC 2.7.1.48
   Cytidine + UTP → CMP + H+ + UDP  (cytoplasm)
   Genes: HK43_RS18565 or WP_002912442.1 or WP_004197968.1 or HK43_RS17845
   MetaNetX MNXR73672

34. Nucleoside-Diphosphate Kinase (ATP:UDP) (NDPK2), EC 2.7.4.6
   ATP + UDP ⇌ ADP + UTP  (cytoplasm)
   Genes: 1284826.3.2373_16.peg
   Rhea 25101; KEGG R00156; MetaNetX MNXR101935

35. ribonucleoside-triphosphate reductase (UTP) (RNTR4), EC 1.17.4.2
   Reduced thioredoxin + UTP → dUTP + H2O + Oxidized thioredoxin  (cytoplasm)
   Genes: HK43_RS17085
   KEGG R02023; MetaNetX MNXR104079

36. Uridine triphosphate:AMP phosphotransferase (UTPATPT), EC 2.7.4.10
   AMP + UTP ⇌ ADP + UDP  (cytoplasm)
   Genes: 1284826.3.4127_17.peg
   MetaNetX MNXR73615

37. Ribonucleoside-Diphosphate Reductase (CDP) (RNDR3), EC 1.17.4.1
   CDP + Reduced thioredoxin → dCDP + H2O + Oxidized thioredoxin  (cytoplasm)
   Genes: HK43_RS17945 or (HK43_RS03280 and HK43_RS03290 and HK43_RS03285) or HK43_RS17950
   KEGG R02024; MetaNetX MNXR104064

38. Deoxyguanylate Kinase (dGMP:ATP) (DGK1), EC 2.7.4.12, 2.7.4.13, 2.7.4.8
   ATP + dGMP ⇌ ADP + dGDP  (cytoplasm)
   Genes: HK43_RS00600 or WP_002922664.1 or HK43_RS01760 or HK43_RS01760 or WP_002922664.1 or HK43_RS00600
   Rhea 12700; KEGG R02090; MetaNetX MNXR97320

39. adenylate kinase (dGTP) (ADK9)
   AMP + dGTP ⇌ ADP + dGDP  (cytoplasm)
   Genes: 1284826.3.4127_17.peg

40. Nucleoside-Diphosphate Kinase (ATP:dGDP) (NDPK5), EC 2.7.4.6
   ATP + dGDP ⇌ ADP + dGTP  (cytoplasm)
   Genes: HK43_RS14015 or WP_004144312.1
   Rhea 27693; KEGG R01857; MetaNetX MNXR96118

41. Deoxyuridine Kinase (ATP:Deoxyuridine) (DURIK1), EC 2.7.1.145, 2.7.1.21
   ATP + Deoxyuridine → ADP + dUMP + H+  (cytoplasm)
   Genes: WP_002910100.1 or HK43_RS20950 or WP_002915158.1
   Rhea 28209; KEGG R02099; MetaNetX MNXR97817

42. Thymidylate Synthase (TMDS), EC 2.1.1.45
   dUMP + 5,10-Methylenetetrahydrofolate → 7,8-Dihydrofolate + dTMP  (cytoplasm)
   Genes: 1284826.3.1678_20.peg
   KEGG R02101; MetaNetX MNXR104889

43. DTMP Kinase (DTMPK), EC 2.7.4.12, 2.7.4.13, 2.7.4.9
   ATP + dTMP → ADP + dTDP  (cytoplasm)
   Genes: WP_002900674.1 or HK43_RS23815
   Rhea 13520; KEGG R02094; MetaNetX MNXR97804

44. adenylate kinase (dTTP) (ADK10)
   AMP + dTTP ⇌ ADP + dTDP  (cytoplasm)
   Genes: 1284826.3.4127_17.peg

45. Nucleoside-Diphosphate Kinase (ATP:dTDP) (NDPK4), EC 2.7.4.6
   ATP + dTDP ⇌ ADP + dTTP  (cytoplasm)
   Genes: HK43_RS14015 or WP_004144312.1
   Rhea 27685; KEGG R02093; MetaNetX MNXR101937

46. Deoxyuridine Phosphorylase (DURIPP), EC 2.4.2.1, 2.4.2.2, 2.4.2.3, 2.4.2.4
   Deoxyuridine + phosphate ⇌ 2-Deoxy-D-ribose 1-phosphate + uracil  (cytoplasm)
   Genes: HK43_RS16705 or WP_002887789.1
   Rhea 22827; KEGG R02484; MetaNetX MNXR97818

47. guanosine-5-triphosphate,3-diphosphate diphosphatase (GTPDPDP), EC 3.6.1.40
   Guanosine 3-diphosphate 5-triphosphate + H2O → H+ + phosphate + Guanosine 3,5-bis(diphosphate)  (cytoplasm)
   Genes: HK43_RS19235 or WP_002883220.1
   MetaNetX MNXR69191

48. guanosine-3,5-bis(diphosphate) 3-diphosphatase (PPGPPDP), EC 3.1.7.2
   H2O + Guanosine 3,5-bis(diphosphate) → GDP + Diphosphate  (cytoplasm)
   Genes: HK43_RS00590 or HK43_RS24360
   MetaNetX MNXR69771

49. Inosine hydrolase (INSH), EC 3.2.2.8
   H2O + Inosine → Hypoxanthine + D-ribose  (cytoplasm)
   Genes: HK43_RS11665 or HK43_RS03725
   MetaNetX MNXR69281

50. Nucleoside-Diphosphate Kinase (ATP:GDP) (NDPK1), EC 2.7.4.6
   ATP + GDP ⇌ ADP + GTP  (cytoplasm)
   Genes: HK43_RS14015 or WP_004144312.1
   Rhea 27689; KEGG R00330; MetaNetX MNXR96119

51. Nucleoside-Diphosphate Kinase (ATP:DIDP) (NDPK10), EC 2.7.4.6
   ATP + dIDP ⇌ ADP + dITP(4-)  (cytoplasm)
   Genes: WP_004144312.1
   Rhea 30942; KEGG R03530; MetaNetX MNXR101934

52. ATP:nucleoside-phosphate phosphotransferase (NPPH)
   ATP + Nucleoside phosphate ⇌ ADP + Nucleoside diphosphate  (cytoplasm)
   Genes: HK43_RS00600 or HK43_RS01760 or WP_002922664.1

53. 5-Nucleotidase (dAMP) (NTD6), EC 3.1.3.5, 3.1.3.89
   dAMP(2-) + H2O → 2-deoxyadenosine + phosphate  (cytoplasm)
   Genes: HK43_RS05360 or HK43_RS09360
   Rhea 29374; KEGG R02088; MetaNetX MNXR102036

54. Deoxyadenosine Deaminase (DADA), EC 3.5.4.4
   2-deoxyadenosine + H2O + H+ → Deoxyinosine + Ammonium  (cytoplasm)
   Genes: HK43_RS11905 or WP_004151209.1
   Rhea 28193; KEGG R02556; MetaNetX MNXR97076

55. 5-Nucleotidase (AMP) (NTD7), EC 3.1.3.5
   AMP + H2O → Adenosine + phosphate  (cytoplasm)
   Genes: HK43_RS05360 or HK43_RS09360
   Rhea 29378; KEGG R00183; MetaNetX MNXR102037

56. Adenosine Kinase (ADNK1), EC 2.7.1.20, 2.7.1.74
   Adenosine + ATP → ADP + AMP + H+  (cytoplasm)
   Genes: WP_002888649.1 or HK43_RS04140
   Rhea 20827; KEGG R00185; MetaNetX MNXR95456

57. 5-Nucleotidase (dGMP) (NTD8), EC 3.1.3.5, 3.1.3.89
   dGMP + H2O → Deoxyguanosine + phosphate  (cytoplasm)
   Genes: HK43_RS05360 or HK43_RS09360
   Rhea 29382; KEGG R01968; MetaNetX MNXR102038

58. 3, 5-Cyclic-Nucleotide Phosphodiesterase (PDE4), EC 3.1.4.17, 3.1.4.35
   3,5-cyclic GMP(1-) + H2O → GMP + H+  (cytoplasm)
   Genes: HK43_RS01525 or HK43_RS09770
   Rhea 16960; KEGG R01234; MetaNetX MNXR100078

59. Guanylate Kinase (GMP:ATP) (GK1), EC 2.7.4.8
   ATP + GMP ⇌ ADP + GDP  (cytoplasm)
   Genes: WP_002922664.1 or HK43_RS01760 or HK43_RS00600 or HK43_RS00600 or HK43_RS01760 or WP_002922664.1
   Rhea 20783; KEGG R00332; MetaNetX MNXR100144

60. guanylate kinase (GMPdATP) (GK2), EC 2.7.4.8
   dATP + GMP ⇌ dADP + GDP  (cytoplasm)
   Genes: HK43_RS00600 or HK43_RS01760 or WP_002922664.1
   MetaNetX MNXR69139

61. adenylate kinase (dATP) (ADK7)
   AMP + dATP ⇌ ADP + dADP  (cytoplasm)
   Genes: 1284826.3.4127_17.peg

62. Nucleoside-Diphosphate Kinase (ATP:dADP) (NDPK8), EC 2.7.4.6
   ATP + dADP ⇌ ADP + dATP  (cytoplasm)
   Genes: HK43_RS14015 or WP_004144312.1
   Rhea 27677; KEGG R01137; MetaNetX MNXR101940

63. ATP:AMP Phosphotransferase Ec:2.7.4.11 (r0345)
   ATP + dAMP(2-) ⇌ ADP + dADP  (cytoplasm)
   Genes: WP_002892184.1 or HK43_RS05325 or WP_004151218.1
   MetaNetX MNXR68634

64. GMP Reductase (GMPR), EC 1.7.1.7
   GMP + 2 H+ + NADPH → IMP + NADP+ + Ammonium  (cytoplasm)
   Genes: 1284826.3.4364.peg
   Rhea 17188; KEGG R01134; MetaNetX MNXR100382

65. Adenylosuccinate Synthase (ADSS), EC 6.3.4.4
   L-aspartate + GTP + IMP → N6-(1,2-Dicarboxyethyl)-AMP + GDP + 2 H+ + phosphate  (cytoplasm)
   Genes: 1284826.3.123.peg
   Rhea 15756; KEGG R01135; MetaNetX MNXR95495

66. IMP Dehydrogenase (IMPD), EC 1.1.1.205
   H2O + IMP + NAD+ → H+ + NADH + Xanthosine 5-phosphate  (cytoplasm)
   Genes: 1284826.3.2361_19.peg
   Rhea 11711; KEGG R01130; MetaNetX MNXR100830

67. GMP Synthase (GMPS2), EC 6.3.5.2
   ATP + L-glutamine + H2O + Xanthosine 5-phosphate → AMP + L-glutamate + GMP + 2 H+ + Diphosphate  (cytoplasm)
   Genes: 1284826.3.2362_17.peg
   Rhea 11683; KEGG R01231; MetaNetX MNXR100384

68. 5-Nucleotidase (GMP) (NTD9), EC 3.1.3.5
   GMP + H2O → Guanosine + phosphate  (cytoplasm)
   Genes: HK43_RS05360 or HK43_RS09360
   Rhea 27717; KEGG R01227; MetaNetX MNXR100381

69. Guanosine ribohydrolase (GNNUC), EC 3.2.2.1
   Guanosine + H2O → Guanine + D-ribose  (cytoplasm)
   Genes: HK43_RS03725 or HK43_RS11665
   MetaNetX MNXR69180

70. guanosine kinase (GSNK), EC 2.7.1.73
   ATP + Guanosine → ADP + GMP + H+  (cytoplasm)
   Genes: HK43_RS05335
   MetaNetX MNXR2817

71. Guanosine Aminohydrolase (r1384), EC 3.5.4.15
   Guanosine + H2O + H+ ⇌ Ammonium + xanthosine  (cytoplasm)
   Genes: HK43_RS08300
   KEGG R02145; MetaNetX MNXR105466

72. Xanthosine hydrolase (XTSNH), EC 3.2.2.8
   H2O + xanthosine → D-ribose + Xanthine  (cytoplasm)
   Genes: HK43_RS11665 or HK43_RS03725
   MetaNetX MNXR70077

73. 5-Nucleotidase (XMP) (NTD10), EC 3.1.3.5
   H2O + Xanthosine 5-phosphate → phosphate + xanthosine  (cytoplasm)
   Genes: HK43_RS09360 or HK43_RS05360
   Rhea 28533; KEGG R02719; MetaNetX MNXR102029

74. Ribonucleoside-Diphosphate Reductase (ADP) (RNDR1), EC 1.17.4.1
   ADP + Reduced thioredoxin → dADP + H2O + Oxidized thioredoxin  (cytoplasm)
   Genes: HK43_RS17945 or (HK43_RS03280 and HK43_RS03290 and HK43_RS03285) or HK43_RS17950
   KEGG R02017; MetaNetX MNXR104060

75. Ribonucleoside-Diphosphate Reductase (GDP) (RNDR2), EC 1.17.4.1
   GDP + Reduced thioredoxin → dGDP + H2O + Oxidized thioredoxin  (cytoplasm)
   Genes: HK43_RS17945 or (HK43_RS03280 and HK43_RS03290 and HK43_RS03285) or HK43_RS17950
   KEGG R02019; MetaNetX MNXR104062

76. Ribonucleoside-Diphosphate Reductase (UDP) (RNDR4), EC 1.17.4.1
   Reduced thioredoxin + UDP → dUDP + H2O + Oxidized thioredoxin  (cytoplasm)
   Genes: HK43_RS17945 or (HK43_RS03280 and HK43_RS03285 and HK43_RS03290) or HK43_RS17950
   KEGG R02018; MetaNetX MNXR104066

77. ribonucleoside-triphosphate reductase (ATP) (RNTR1), EC 1.17.4.2
   ATP + Reduced thioredoxin → dATP + H2O + Oxidized thioredoxin  (cytoplasm)
   Genes: HK43_RS17085
   KEGG R02014; MetaNetX MNXR104070

78. ribonucleoside-triphosphate reductase (GTP) (RNTR2), EC 1.17.4.2
   GTP + Reduced thioredoxin → dGTP + H2O + Oxidized thioredoxin  (cytoplasm)
   Genes: HK43_RS17085
   KEGG R02020; MetaNetX MNXR104073

79. Sulfate Adenylyltransferase (SADT), EC 2.7.7.4
   ATP + H+ + sulfate → 5-adenylyl sulfate(2-) + Diphosphate  (cytoplasm)
   Genes: 1284826.3.277_9.peg or 1284826.3.278_10.peg
   KEGG R00529; MetaNetX MNXR104240

80. Adenylyl-Sulfate Kinase (ADSK), EC 2.7.1.25
   5-adenylyl sulfate(2-) + ATP → ADP + H+ + Phosphoadenosine phosphosulfate  (cytoplasm)
   Genes: 1284826.3.276.peg
   Rhea 24155; KEGG R00509; MetaNetX MNXR95159

81. Thymidine Kinase (ATP:Thymidine) (TMDK1), EC 2.7.1.145, 2.7.1.21
   ATP + Thymidine → ADP + dTMP + H+  (cytoplasm)
   Genes: WP_002910100.1 or HK43_RS20950 or WP_002915158.1
   KEGG R01567; MetaNetX MNXR104885

82. UMP Kinase (UMPK), EC 2.7.4.14, 2.7.4.22, 2.7.4.4
   ATP + UMP ⇌ ADP + UDP  (cytoplasm)
   Genes: WP_004151218.1 or WP_002892184.1 or HK43_RS05325 or HK43_RS00600 or WP_002922664.1 or HK43_RS01760
   KEGG R00158; MetaNetX MNXR105118

83. ITPcytidine 5-phosphotransferase (CYTDK3), EC 2.7.4.14
   Cytidine + ITP(3-) → CMP + H+ + IDP(3-)  (cytoplasm)
   Genes: HK43_RS13700 or WP_002898160.1 or WP_004197968.1 or HK43_RS17845
   MetaNetX MNXR73711

84. Nucleoside-Diphosphate Kinase (ATP:IDP) (NDPK9), EC 2.7.4.6
   ATP + IDP(3-) ⇌ ADP + ITP(3-)  (cytoplasm)
   Genes: HK43_RS14015 or WP_004144312.1
   Rhea 30350; KEGG R00722; MetaNetX MNXR101941